One subsystem of blankName (saracardoso/Metabolic_Models), a genome-scale metabolic model of Homo sapiens: 4034 reactions and 586 genes (part 19 of 21).

3572. MAR06352
   deoxyuridine [extracellular] + Na+ [extracellular] -> deoxyuridine [cytosol] + Na+ [cytosol]
   Genes: SLC28A2 or SLC28A1 or SLC28A3
   Evidence: PMID 12856181, 10772724 Closed in the default model.

3573. MAR08868
   deoxyuridine [cytosol] -> deoxyuridine [nucleus] Closed in the default model.

3574. MAR06362
   deoxyuridine [extracellular] + 2 Na+ [extracellular] -> deoxyuridine [cytosol] + 2 Na+ [cytosol]
   Genes: SLC28A3
   Evidence: PMID 12856181 Closed in the default model.

3575. MAR05013
   spermine [cytosol] <-> spermine [extracellular]
   Genes: SLC22A1
   Evidence: PMID 1526979

3576. Spermine Transport via Proton Antiport
   H+ [cytosol] + spermine [extracellular] -> H+ [extracellular] + spermine [cytosol]
   Evidence: PMID 21749716 Closed in the default model.

3577. MAR05021
   ascorbate [extracellular] + Na+ [extracellular] -> ascorbate [cytosol] + Na+ [cytosol]
   Genes: SLC23A2 or SLC23A1
   Evidence: PMID 14977409

3578. MAR08618
   ascorbate [cytosol] -> ascorbate [extracellular] Closed in the default model.

3579. MAR06275
   ascorbate [extracellular] + 2 Na+ [extracellular] -> ascorbate [cytosol] + 2 Na+ [cytosol]
   Genes: SLC23A2 or SLC23A1
   Evidence: PMID 12845532

3580. Transport of L-Ascorbate by Svct1 Or Svct2 Transporter
   ascorbate [extracellular] + ATP [cytosol] + H2O [cytosol] + 2 Na+ [extracellular] -> ADP [cytosol] + ascorbate [cytosol] + H+ [cytosol] + 2 Na+ [cytosol] + Pi [cytosol]
   Genes: SLC23A2 or SLC23A1
   Evidence: PMID 18094143, 11396616, 17222174

3581. MAR05035
   uridine [cytosol] -> uridine [extracellular]
   Genes: SLC29A1 or SLC29A2
   Evidence: PMID 12838422, 12006583, 14747464, 16595656, 17187757, 17279066, 7479738 Closed in the default model.

3582. MAR06351
   Na+ [extracellular] + uridine [extracellular] -> Na+ [cytosol] + uridine [cytosol]
   Genes: SLC28A2 or SLC28A1
   Evidence: PMID 12856181, 10772724 Closed in the default model.

3583. MAR07719
   uridine [cytosol] <-> uridine [mitochondria]
   Genes: SLC29A1

3584. MAR08862
   uridine [cytosol] -> uridine [nucleus] Closed in the default model.

3585. MAR07718
   uridine [cytosol] -> uridine [lysosome]
   Genes: SLC29A3 Closed in the default model.

3586. Uridine Transport in via Proton Symport Reversible
   H+ [extracellular] + uridine [extracellular] <-> H+ [cytosol] + uridine [cytosol]
   Genes: SLC28A3

3587. MAR06358
   2 Na+ [extracellular] + uridine [extracellular] -> 2 Na+ [cytosol] + uridine [cytosol]
   Genes: SLC28A3
   Evidence: PMID 12856181 Closed in the default model.

3588. MAR05039
   deoxyadenosine [extracellular] + Na+ [extracellular] -> deoxyadenosine [cytosol] + Na+ [cytosol]
   Genes: SLC28A1
   Evidence: PMID 12856181, 10772724 Closed in the default model.

3589. MAR06367
   deoxyadenosine [cytosol] <-> deoxyadenosine [extracellular]
   Genes: SLC29A1 or SLC29A2
   Evidence: PMID 12838422, 12006583, 14747464, 16595656, 17187757, 17279066, 7479738

3590. MAR06363
   deoxyadenosine [extracellular] + 2 Na+ [extracellular] -> deoxyadenosine [cytosol] + 2 Na+ [cytosol]
   Genes: SLC28A3
   Evidence: PMID 12856181 Closed in the default model.

3591. MAR05040
   deoxycytidine [extracellular] + Na+ [extracellular] -> deoxycytidine [cytosol] + Na+ [cytosol]
   Genes: SLC28A1
   Evidence: PMID 12856181, 10772724 Closed in the default model.

3592. MAR06368
   deoxycytidine [cytosol] <-> deoxycytidine [extracellular]
   Genes: SLC29A1 or SLC29A2
   Evidence: PMID 12838422, 12006583, 14747464, 16595656, 17187757, 17279066, 7479738

3593. MAR06364
   deoxycytidine [extracellular] + 2 Na+ [extracellular] -> deoxycytidine [cytosol] + 2 Na+ [cytosol]
   Genes: SLC28A3
   Evidence: PMID 12856181 Closed in the default model.

3594. MAR08475
   deoxycytidine [cytosol] <-> deoxycytidine [mitochondria]
   Genes: SLC29A1 or SLC29A2
   Evidence: PMID 12838422, 12006583, 14747464, 16595656, 17187757, 17279066, 7479738

3595. MAR08476
   deoxycytidine [cytosol] <-> deoxycytidine [nucleus]
   Genes: SLC29A1 or SLC29A2
   Evidence: PMID 12838422, 12006583, 14747464, 16595656, 17187757, 17279066, 7479738

3596. MAR05041
   deoxyguanosine [extracellular] + Na+ [extracellular] -> deoxyguanosine [cytosol] + Na+ [cytosol]
   Genes: SLC28A2
   Evidence: PMID 12856181, 10772724 Closed in the default model.

3597. MAR06366
   deoxyguanosine [cytosol] -> deoxyguanosine [extracellular]
   Genes: SLC29A1 or SLC29A2
   Evidence: PMID 12838422, 12006583, 14747464, 16595656, 17187757, 17279066, 7479738 Closed in the default model.

3598. MAR06359
   deoxyguanosine [extracellular] + 2 Na+ [extracellular] -> deoxyguanosine [cytosol] + 2 Na+ [cytosol]
   Genes: SLC28A3
   Evidence: PMID 12856181 Closed in the default model.

3599. MAR04997
   deoxyguanosine [cytosol] -> deoxyguanosine [mitochondria]
   Genes: SLC29A1 or SLC29A2
   Evidence: PMID 12006583, 16595656, 17187757, 3566277

3600. MAR05444
   ATP [cytosol] + H2O [cytosol] + S-glutathionyl-2-4-dinitrobenzene [cytosol] -> ADP [cytosol] + H+ [cytosol] + Pi [cytosol] + S-glutathionyl-2-4-dinitrobenzene [extracellular]
   Genes: ABCC5

3601. MAR05445
   ATP [cytosol] + H2O [cytosol] + S-glutathionyl-ethacrynic acid [cytosol] -> ADP [cytosol] + H+ [cytosol] + Pi [cytosol] + S-glutathionyl-ethacrynic acid [extracellular]
   Genes: ABCC5

3602. MAR05987
   Fe2+ [extracellular] + H+ [extracellular] -> Fe2+ [cytosol] + H+ [cytosol]
   Genes: SLC11A1 or SLC11A2 or SLC40A1
   Evidence: PMID 14530970

3603. MAR09197
   Fe2+ [cytosol] -> Fe2+ [extracellular]
   Genes: SLC40A1

3604. MAR05420
   Fe2+ [cytosol] -> Fe2+ [mitochondria]
   Genes: SLC25A37 or SLC25A28

3605. Transport of Iron (Fe2+), Mitochondrial
   Fe2+ [cytosol] + H+ [inner mitochondria] -> Fe2+ [mitochondria] + H+ [mitochondria]
   Evidence: PMID 10383398, 12755454 Closed in the default model.

3606. MAR05989
   H+ [extracellular] + zinc [extracellular] -> H+ [cytosol] + zinc [cytosol]
   Genes: SLC7A6 or SLC39A14 or SLC11A2 or SLC39A8 or SLC39A5 or SLC39A6 or SLC39A3 or SLC39A1 or SLC39A4 or SLC39A2 or SLC39A10
   Evidence: PMID 14530970 Closed in the default model.

3607. MAR06370
   zinc [cytosol] -> zinc [extracellular]
   Genes: SLC30A1
   Evidence: PMID 12748859 Closed in the default model.

3608. MAR06059
   H+ [extracellular] + thiamin [extracellular] -> H+ [cytosol] + thiamin [cytosol]
   Genes: SLC19A2 or SLC19A3
   Evidence: PMID 14770311 Closed in the default model.

3609. Transport of Thiamine
   ATP [cytosol] + H2O [cytosol] + thiamin [cytosol] -> ADP [cytosol] + H+ [cytosol] + Pi [cytosol] + thiamin [extracellular]
   Evidence: PMID 10964259, 8254515 Closed in the default model.

3610. Thiamine Transprot (Passive - Red Blood Cell)
   thiamin [extracellular] -> thiamin [cytosol]
   Evidence: PMID 21749716 Closed in the default model.

3611. Thiamine Transport in via Proton Antiport
   H+ [cytosol] + thiamin [extracellular] <-> H+ [extracellular] + thiamin [cytosol]
   Genes: SLC19A2 or SLC19A3

3612. MAR06109
   bilirubin [extracellular] + HCO3- [cytosol] + S-glutathionyl-2-4-dinitrobenzene [cytosol] -> bilirubin [cytosol] + HCO3- [extracellular] + S-glutathionyl-2-4-dinitrobenzene [extracellular]
   Genes: SLCO1A2 and SLCO1B3
   Evidence: PMID 14579113, 11076396 Closed in the default model.

3613. MAR06110
   bilirubin [extracellular] + HCO3- [cytosol] + S-glutathionyl-ethacrynic acid [cytosol] -> bilirubin [cytosol] + HCO3- [extracellular] + S-glutathionyl-ethacrynic acid [extracellular]
   Genes: SLCO1A2 and SLCO1B3
   Evidence: PMID 14579113, 11076396 Closed in the default model.

3614. MAR06185
   HCO3- [cytosol] + prostaglandin D2 [extracellular] + S-glutathionyl-2-4-dinitrobenzene [cytosol] -> HCO3- [extracellular] + prostaglandin D2 [cytosol] + S-glutathionyl-2-4-dinitrobenzene [extracellular]
   Genes: SLCO1B1
   Evidence: PMID 14579113, 11076396 Closed in the default model.

3615. MAR06186
   HCO3- [cytosol] + prostaglandin D2 [extracellular] + S-glutathionyl-ethacrynic acid [cytosol] -> HCO3- [extracellular] + prostaglandin D2 [cytosol] + S-glutathionyl-ethacrynic acid [extracellular]
   Genes: SLCO1B1
   Evidence: PMID 14579113, 11076396 Closed in the default model.

3616. MAR06200
   HCO3- [cytosol] + prostaglandin F2alpha [extracellular] + S-glutathionyl-2-4-dinitrobenzene [cytosol] -> HCO3- [extracellular] + prostaglandin F2alpha [cytosol] + S-glutathionyl-2-4-dinitrobenzene [extracellular]
   Genes: SLCO1B1
   Evidence: PMID 14579113, 11076396 Closed in the default model.

3617. MAR06201
   HCO3- [cytosol] + prostaglandin F2alpha [extracellular] + S-glutathionyl-ethacrynic acid [cytosol] -> HCO3- [extracellular] + prostaglandin F2alpha [cytosol] + S-glutathionyl-ethacrynic acid [extracellular]
   Genes: SLCO1B1
   Evidence: PMID 14579113, 11076396 Closed in the default model.

3618. MAR06354
   deoxyinosine [extracellular] + Na+ [extracellular] -> deoxyinosine [cytosol] + Na+ [cytosol]
   Genes: SLC28A2 or SLC28A3
   Evidence: PMID 12856181, 10772724 Closed in the default model.

3619. MAR06369
   deoxyinosine [cytosol] -> deoxyinosine [extracellular]
   Genes: SLC29A1 or SLC29A2
   Evidence: PMID 12838422, 12006583, 14747464, 16595656, 17187757, 17279066, 7479738 Closed in the default model.

3620. MAR06365
   deoxyinosine [extracellular] + 2 Na+ [extracellular] -> deoxyinosine [cytosol] + 2 Na+ [cytosol]
   Genes: SLC28A3
   Evidence: PMID 12856181 Closed in the default model.

3621. MAR06991
   nitrite [cytosol] <-> nitrite [extracellular]

3622. Nitrite Dioxide Transport, Assumed Diffusion
   H+ [extracellular] + nitrite [extracellular] -> H+ [cytosol] + nitrite [cytosol] Closed in the default model.

3623. MAR07629, EC 3.6.3.8
   ATP [cytosol] + 2 Ca2+ [cytosol] + H2O [cytosol] -> ADP [cytosol] + 2 Ca2+ [extracellular] + H+ [cytosol] + Pi [cytosol]
   Genes: ATP2C1 or ATP2B4 or ATP2C2 or ATP2B3 or ATP2B1 or ATP2A3 or ATP2B2 or ATP2A2 or ATP2A1 Closed in the default model.

3624. Na+/Ca2+-NH4+ Antiport
   Ca2+ [extracellular] + 4 Na+ [cytosol] + NH4+ [extracellular] <-> Ca2+ [cytosol] + 4 Na+ [extracellular] + NH4+ [cytosol]
   Genes: SLC24A1 or SLC24A2
   Evidence: PMID 10484410, 10662833, 11294880, 12379639, 14770312, 9478004

3625. MAR07630
   Ca2+ [cytosol] + 3 Na+ [extracellular] -> Ca2+ [extracellular] + 3 Na+ [cytosol]
   Genes: SLC8A3 or SLC8A2 or SLC8A1 Closed in the default model.

3626. Calcium (Ca+2) Transport via Diffusion (Extracellular to Cytosol)
   Ca2+ [extracellular] -> Ca2+ [cytosol]
   Evidence: PMID 21749716 Closed in the default model.

3627. MAR07631
   Ca2+ [cytosol] + K+ [cytosol] + 4 Na+ [extracellular] -> Ca2+ [extracellular] + K+ [extracellular] + 4 Na+ [cytosol]
   Genes: SLC24A1 or SLC24A4 or SLC24A2 or SLC24A3 or SLC24A5 Closed in the default model.

3628. MAR07632
   Ca2+ [cytosol] + 4 Na+ [extracellular] + NH3 [cytosol] -> Ca2+ [extracellular] + 4 Na+ [cytosol] + NH3 [extracellular]
   Genes: SLC24A1 or SLC24A2 Closed in the default model.

3629. Ca ATPase, EC 3.6.3.6
   ATP [cytosol] + Ca2+ [cytosol] + H2O [cytosol] -> ADP [cytosol] + Ca2+ [extracellular] + H+ [extracellular] + Pi [cytosol]
   Genes: ATP2B4 or ATP2B3 or ATP2B1 or ATP2B2
   Evidence: PMID 7876199, 8396145

3630. Transport of Homocarnosine
   Ca2+ [cytosol] + H+ [extracellular] + homocarnosine [cytosol] -> Ca2+ [extracellular] + H+ [cytosol] + homocarnosine [extracellular]
   Evidence: PMID 24514908 Closed in the default model.

3631. MAR07639
   D-aspartate [extracellular] + H+ [extracellular] + K+ [cytosol] + 3 Na+ [extracellular] -> D-aspartate [cytosol] + H+ [cytosol] + K+ [extracellular] + 3 Na+ [cytosol]
   Genes: SLC1A3 or SLC1A6 or SLC1A1 or SLC1A2 or SLC1A7 Closed in the default model.

3632. MAR07640
   D-aspartate [cytosol] <-> D-aspartate [peroxisome]

3633. D-Aspartate Transport, Extracellular
   D-aspartate [cytosol] <-> D-aspartate [extracellular]

3634. MAR07650
   ATP [cytosol] + estradiol-17beta 3-glucuronide [cytosol] + H2O [cytosol] -> ADP [cytosol] + estradiol-17beta 3-glucuronide [extracellular] + H+ [cytosol] + Pi [cytosol]
   Genes: ABCC4

3635. MAR07651
   estradiol-17beta 3-glucuronide [extracellular] + HCO3- [cytosol] -> estradiol-17beta 3-glucuronide [cytosol] + HCO3- [extracellular]
   Genes: SLCO1A2 or SLCO4A1 or SLCO1B3 or SLCO1B1 or SLCO1C1 Closed in the default model.

3636. MAR07649
   estradiol-17beta 3-glucuronide [cytosol] <-> estradiol-17beta 3-glucuronide [endoplasmic reticulum]
   Genes: SLCO1A2 or SLCO4A1 or SLCO1B3 or SLCO1B1 or SLCO1C1

3637. 17Beta-Estradiol 3-Glucosiduronic Acid Transport by ABCa8
   ATP [cytosol] + estradiol-17beta 3-glucuronide [extracellular] + H2O [cytosol] -> ADP [cytosol] + estradiol-17beta 3-glucuronide [cytosol] + H+ [cytosol] + Pi [cytosol]
   Genes: ABCA8 Closed in the default model.

3638. MAR07666
   biotin [extracellular] + H+ [extracellular] -> biotin [cytosol] + H+ [cytosol]
   Genes: SLC16A1

3639. MAR07665
   biotin [cytosol] <-> biotin [nucleus]

3640. Release of Biotin Across the Basolatral Membrane
   biotin [cytosol] -> biotin [extracellular]
   Evidence: PMID 1953660, 21749321

3641. MAR07667
   ATP [cytosol] + biotin [extracellular] + H2O [cytosol] + 2 Na+ [extracellular] -> ADP [cytosol] + biotin [cytosol] + H+ [cytosol] + 2 Na+ [cytosol] + Pi [cytosol]
   Genes: SLC5A6

3642. MAR09609
   biotin [extracellular] + 2 Na+ [extracellular] -> biotin [cytosol] + 2 Na+ [cytosol]
   Genes: SLC5A6

3643. Biotin Transport via Sodium Symport
   ATP [cytosol] + biotin [extracellular] + H2O [cytosol] + Na+ [extracellular] -> ADP [cytosol] + biotin [cytosol] + H+ [cytosol] + Na+ [cytosol] + Pi [cytosol]
   Genes: SLC5A6
   Evidence: PMID 10329687, 10334869, 12646417, 15561972, 9516450

3644. Biotin Uptake (Antiport)
   biotin [extracellular] + H+ [cytosol] -> biotin [cytosol] + H+ [extracellular]
   Genes: SLC19A3
   Evidence: PMID 14770311, 15623830 Closed in the default model.

3645. MAR08015
   vitamin D3 [cytosol] -> vitamin D3 [extracellular]

3646. MAR08076
   2 HCO3- [cytosol] + Na+ [cytosol] -> 2 HCO3- [extracellular] + Na+ [extracellular]
   Genes: SLC4A7 or SLC4A4 or SLC4A9 or SLC4A5 Closed in the default model.

3647. MAR08077
   3 HCO3- [cytosol] + Na+ [cytosol] -> 3 HCO3- [extracellular] + Na+ [extracellular]
   Genes: SLC4A7 or SLC4A4 or SLC4A9 or SLC4A5 Closed in the default model.

3648. MAR08364
   acetone [extracellular] + H+ [extracellular] -> acetone [cytosol] + H+ [cytosol]
   Genes: SLC16A7 or SLC16A3 or SLC16A1

3649. MAR08365
   acetone [cytosol] + H+ [inner mitochondria] -> acetone [mitochondria] + H+ [mitochondria]
   Genes: SLC16A1

3650. Free Diffusion
   acetone [mitochondria] -> acetone [extracellular]
   Evidence: PMID 4358819

3651. MAR08635
   bilirubin [extracellular] + HCO3- [cytosol] -> bilirubin [cytosol] + HCO3- [extracellular]
   Genes: SLCO1B1 Closed in the default model.

3652. MAR08922
   2 ATP [cytosol] + 2 H2O [cytosol] + 3 L-metanephrine [cytosol] -> 2 ADP [cytosol] + 2 H+ [cytosol] + 3 L-metanephrine [extracellular] + 2 Pi [cytosol]

3653. Transport of Metanephrine
   L-metanephrine [extracellular] -> L-metanephrine [cytosol]
   Evidence: PMID 24870542 Closed in the default model.

3654. Metanephrine Secretion via Secretory Vesicle (ATP Driven), EC 1.1.1.37
   ATP [cytosol] + H2O [cytosol] + L-metanephrine [cytosol] -> ADP [cytosol] + H+ [cytosol] + L-metanephrine [extracellular] + Pi [cytosol] Closed in the default model.

3655. MAR08923
   ATP [cytosol] + H2O [cytosol] + phylloquinone [extracellular] -> ADP [cytosol] + H+ [cytosol] + phylloquinone [cytosol] + Pi [cytosol] Closed in the default model.

3656. Transport of Vitamin K into Lymph
   phylloquinone [cytosol] -> phylloquinone [extracellular]
   Evidence: PMID 18841274 Closed in the default model.

3657. MAR08929
   D-proline [extracellular] + H+ [extracellular] -> D-proline [cytosol] + H+ [cytosol]
   Genes: SLC36A1

3658. D-Proline Transport, Extracellular
   D-proline [cytosol] <-> D-proline [extracellular]

3659. MAR08932
   HCO3- [cytosol] + prostaglandin D2 [extracellular] -> HCO3- [extracellular] + prostaglandin D2 [cytosol]
   Genes: SLCO2A1 Closed in the default model.

3660. MAR09178
   etiocholanolone [cytosol] <-> etiocholanolone [extracellular]

3661. MAR09180
   D-ornithine [cytosol] -> D-ornithine [extracellular] Closed in the default model.

3662. Transport of Ornithine, Extracellular Space
   D-ornithine [cytosol] + H+ [extracellular] <-> D-ornithine [extracellular] + H+ [cytosol]
   Evidence: PMID 12807890

3663. MAR09195
   creatinine [cytosol] <-> creatinine [extracellular]
   Genes: SLC22A2

3664. MAR09619
   creatinine [extracellular] + H+ [extracellular] -> creatinine [cytosol] + H+ [cytosol]
   Genes: SLC47A1 or SLC47A2 Closed in the default model.

3665. MAR09649
   coproporphyrin I [cytosol] <-> coproporphyrin I [extracellular]

3666. Transport by OATP1B Carriers into Extracellular Space
   coproporphyrin I [extracellular] + HCO3- [cytosol] -> coproporphyrin I [cytosol] + HCO3- [extracellular]
   Genes: SLCO1B3 or SLCO1B1
   Evidence: PMID 26383540 Closed in the default model.

3667. Transport by Atb Binding Cassette Transporter ABCc2 into Extracellular Space, EC 3.6.3.44
   ATP [cytosol] + coproporphyrin I [cytosol] + H2O [cytosol] -> ADP [cytosol] + coproporphyrin I [extracellular] + H+ [cytosol] + Pi [cytosol]
   Genes: ABCC2
   Evidence: PMID 19656454 Closed in the default model.

3668. MAR09650
   coproporphyrin III [cytosol] <-> coproporphyrin III [extracellular]

3669. Transport by OATP1B Carriers into Extracellular Space, EC 3.6.3.44
   coproporphyrin III [extracellular] + HCO3- [cytosol] -> coproporphyrin III [cytosol] + HCO3- [extracellular]
   Genes: SLCO1B3 or SLCO1B1 or SLCO2B1
   Evidence: PMID 26383540 Closed in the default model.

3670. Transport by Atb Binding Cassette Transporter ABCc2 into Extracellular Space
   ATP [cytosol] + coproporphyrin III [cytosol] + H2O [cytosol] -> ADP [cytosol] + coproporphyrin III [extracellular] + H+ [cytosol] + Pi [cytosol]
   Genes: ABCC2 or ABCB6
   Evidence: PMID 19656454, 25573285 Closed in the default model.

3671. MAR02116
   vitamin D3 [cytosol] + H+ [inner mitochondria] -> H+ [mitochondria] + vitamin D3 [mitochondria]
   Genes: FOSL1 Closed in the default model.

3672. Vitamin D3 Transport from Mitochondria
   vitamin D3 [mitochondria] -> vitamin D3 [cytosol] Closed in the default model.

3673. Vitamin D3 Transport in Mitochondria
   vitamin D3 [cytosol] -> vitamin D3 [mitochondria] Closed in the default model.

3674. MAR02127
   calcitriol [cytosol] <-> calcitriol [mitochondria]

3675. MAR02141, EC 1.14.13.126
   calcitriol + H+ + NADPH + O2 -> calcitetrol + H2O + NADP+  (mitochondria)
   Genes: CYP24A1

3676. MAR04743
   5-aminolevulinate [cytosol] -> 5-aminolevulinate [mitochondria] Closed in the default model.

3677. MAR06332
   ATP [mitochondria] + dADP [cytosol] -> ATP [cytosol] + dADP [mitochondria]
   Genes: SLC25A19
   Evidence: PMID 14598172

3678. MAR07804
   dADP [mitochondria] + dCDP [cytosol] -> dADP [cytosol] + dCDP [mitochondria]
   Genes: SLC25A19 Closed in the default model.

3679. MAR06335
   ADP [mitochondria] + dADP [cytosol] -> ADP [cytosol] + dADP [mitochondria]
   Genes: SLC25A19
   Evidence: PMID 14598172 Closed in the default model.

3680. MAR07806
   dADP [mitochondria] + dGDP [cytosol] -> dADP [cytosol] + dGDP [mitochondria]
   Genes: SLC25A19 Closed in the default model.

3681. MAR07812
   dADP [cytosol] + dUDP [mitochondria] <-> dADP [mitochondria] + dUDP [cytosol]
   Genes: SLC25A19

3682. MAR07831
   dADP [mitochondria] + dUTP [cytosol] -> dADP [cytosol] + dUTP [mitochondria]
   Genes: SLC25A19 Closed in the default model.

3683. MAR07820
   dADP [cytosol] + dTDP [mitochondria] -> dADP [mitochondria] + dTDP [cytosol]
   Genes: SLC25A19 Closed in the default model.

3684. MAR07838
   dADP [mitochondria] + dTTP [cytosol] -> dADP [cytosol] + dTTP [mitochondria]
   Genes: SLC25A19 Closed in the default model.

3685. MAR07844
   dADP [mitochondria] + dCTP [cytosol] -> dADP [cytosol] + dCTP [mitochondria]
   Genes: SLC25A19 Closed in the default model.

3686. MAR07847
   dADP [mitochondria] + dGTP [cytosol] -> dADP [cytosol] + dGTP [mitochondria]
   Genes: SLC25A19 Closed in the default model.

3687. MAR07854
   dADP [mitochondria] + dATP [cytosol] -> dADP [cytosol] + dATP [mitochondria]
   Genes: SLC25A19 Closed in the default model.

3688. MAR07808
   dTDP [cytosol] + dUDP [mitochondria] -> dTDP [mitochondria] + dUDP [cytosol]
   Genes: SLC25A19 Closed in the default model.

3689. MAR07818
   dGDP [cytosol] + dTDP [mitochondria] -> dGDP [mitochondria] + dTDP [cytosol]
   Genes: SLC25A19 Closed in the default model.

3690. MAR07810
   dGDP [cytosol] + dUDP [mitochondria] <-> dGDP [mitochondria] + dUDP [cytosol]
   Genes: SLC25A19

3691. MAR07829
   dGDP [mitochondria] + dUTP [cytosol] -> dGDP [cytosol] + dUTP [mitochondria]
   Genes: SLC25A19 Closed in the default model.

3692. MAR06333
   ATP [mitochondria] + dGDP [cytosol] -> ATP [cytosol] + dGDP [mitochondria]
   Genes: SLC25A19
   Evidence: PMID 14598172 Closed in the default model.

3693. MAR07837
   dGDP [mitochondria] + dTTP [cytosol] -> dGDP [cytosol] + dTTP [mitochondria]
   Genes: SLC25A19 Closed in the default model.

3694. MAR06336
   ADP [mitochondria] + dGDP [cytosol] -> ADP [cytosol] + dGDP [mitochondria]
   Genes: SLC25A19
   Evidence: PMID 14598172 Closed in the default model.

3695. MAR07843
   dCTP [cytosol] + dGDP [mitochondria] -> dCTP [mitochondria] + dGDP [cytosol]
   Genes: SLC25A19 Closed in the default model.

3696. MAR07824
   dCDP [mitochondria] + dGDP [cytosol] -> dCDP [cytosol] + dGDP [mitochondria]
   Genes: SLC25A19 Closed in the default model.

3697. MAR07814
   dCDP [cytosol] + dUDP [mitochondria] -> dCDP [mitochondria] + dUDP [cytosol]
   Genes: SLC25A19 Closed in the default model.

3698. MAR07830
   dATP [cytosol] + dCDP [mitochondria] -> dATP [mitochondria] + dCDP [cytosol]
   Genes: SLC25A19 Closed in the default model.

3699. MAR07822
   dCDP [cytosol] + dTDP [mitochondria] -> dCDP [mitochondria] + dTDP [cytosol]
   Genes: SLC25A19 Closed in the default model.

3700. MAR07832
   dCDP [mitochondria] + dUTP [cytosol] -> dCDP [cytosol] + dUTP [mitochondria]
   Genes: SLC25A19 Closed in the default model.

3701. MAR07825
   ADP [mitochondria] + dCDP [cytosol] -> ADP [cytosol] + dCDP [mitochondria]
   Genes: SLC25A19 Closed in the default model.

3702. MAR07840
   dCDP [mitochondria] + dTTP [cytosol] -> dCDP [cytosol] + dTTP [mitochondria]
   Genes: SLC25A19 Closed in the default model.

3703. MAR07826
   ATP [mitochondria] + dCDP [cytosol] -> ATP [cytosol] + dCDP [mitochondria]
   Genes: SLC25A19 Closed in the default model.

3704. MAR07841
   dCDP [mitochondria] + dCTP [cytosol] -> dCDP [cytosol] + dCTP [mitochondria]
   Genes: SLC25A19 Closed in the default model.

3705. MAR07852
   dCDP [mitochondria] + dGTP [cytosol] -> dCDP [cytosol] + dGTP [mitochondria]
   Genes: SLC25A19 Closed in the default model.

3706. MAR07815
   ATP [mitochondria] + dTDP [cytosol] -> ATP [cytosol] + dTDP [mitochondria]
   Genes: SLC25A19 Closed in the default model.

3707. MAR07827
   dTDP [mitochondria] + dUTP [cytosol] -> dTDP [cytosol] + dUTP [mitochondria]
   Genes: SLC25A19 Closed in the default model.

3708. MAR07816
   ADP [mitochondria] + dTDP [cytosol] -> ADP [cytosol] + dTDP [mitochondria]
   Genes: SLC25A19 Closed in the default model.

3709. MAR07836
   dTDP [mitochondria] + dTTP [cytosol] -> dTDP [cytosol] + dTTP [mitochondria]
   Genes: SLC25A19 Closed in the default model.

3710. MAR07856
   dTDP [cytosol] -> dTDP [nucleus] Closed in the default model.

3711. MAR07848
   dATP [cytosol] + dTDP [mitochondria] -> dATP [mitochondria] + dTDP [cytosol]
   Genes: SLC25A19 Closed in the default model.

3712. MAR07850
   dGTP [cytosol] + dTDP [mitochondria] -> dGTP [mitochondria] + dTDP [cytosol]
   Genes: SLC25A19 Closed in the default model.

3713. MAR06334
   ATP [mitochondria] + dUDP [cytosol] -> ATP [cytosol] + dUDP [mitochondria]
   Genes: SLC25A19
   Evidence: PMID 14598172 Closed in the default model.

3714. MAR07828
   dUDP [mitochondria] + dUTP [cytosol] -> dUDP [cytosol] + dUTP [mitochondria]
   Genes: SLC25A19 Closed in the default model.

3715. MAR06337
   ADP [mitochondria] + dUDP [cytosol] -> ADP [cytosol] + dUDP [mitochondria]
   Genes: SLC25A19
   Evidence: PMID 14598172 Closed in the default model.

3716. MAR07835
   dTTP [cytosol] + dUDP [mitochondria] -> dTTP [mitochondria] + dUDP [cytosol]
   Genes: SLC25A19 Closed in the default model.

3717. MAR07858
   dUDP [cytosol] -> dUDP [nucleus] Closed in the default model.

3718. MAR07839
   dATP [cytosol] + dUDP [mitochondria] -> dATP [mitochondria] + dUDP [cytosol]
   Genes: SLC25A19 Closed in the default model.

3719. MAR07842
   dCTP [cytosol] + dUDP [mitochondria] -> dCTP [mitochondria] + dUDP [cytosol]
   Genes: SLC25A19 Closed in the default model.

3720. MAR07849
   dGTP [cytosol] + dUDP [mitochondria] -> dGTP [mitochondria] + dUDP [cytosol]
   Genes: SLC25A19 Closed in the default model.

3721. MAR07851
   dGDP [mitochondria] + dGTP [cytosol] -> dGDP [cytosol] + dGTP [mitochondria]
   Genes: SLC25A19 Closed in the default model.

3722. MAR07853
   dATP [cytosol] + dGDP [mitochondria] -> dATP [mitochondria] + dGDP [cytosol]
   Genes: SLC25A19 Closed in the default model.

3723. MAR09179
   D-ornithine [cytosol] -> D-ornithine [peroxisome] Closed in the default model.

3724. Transport of Ornithine, Peroxisomal
   D-ornithine [peroxisome] + H+ [cytosol] <-> D-ornithine [cytosol] + H+ [peroxisome]
   Evidence: PMID 12807890

3725. MAR05424
   N-acetylneuraminate [cytosol] <-> N-acetylneuraminate [nucleus]

3726. MAR08828
   PI pool [cytosol] <-> PI pool [nucleus]

3727. MAR08894
   GMP [cytosol] -> GMP [nucleus] Closed in the default model.

3728. MAR07196
   H+ [cytosol] + N-acetylneuraminate [cytosol] <-> H+ [lysosome] + N-acetylneuraminate [lysosome]
   Genes: SLC17A5

3729. MAR07727
   GMP [cytosol] -> GMP [lysosome] Closed in the default model.

3730. MAR07331
   GMP [cytosol] <-> GMP [Golgi apparatus]

3731. MAR07733
   GDP-L-fucose [cytosol] + GMP [Golgi apparatus] <-> GDP-L-fucose [Golgi apparatus] + GMP [cytosol]
   Genes: SLC35C1

3732. MAR00467
   PI pool [cytosol] -> PI pool [endoplasmic reticulum] Closed in the default model.

3733. MAR01672
   7alpha-hydroxycholest-4-en-3-one [cytosol] <-> 7alpha-hydroxycholest-4-en-3-one [endoplasmic reticulum]
   Evidence: PMID 12543708

3734. Active Transport
   7alpha-hydroxycholest-4-en-3-one [endoplasmic reticulum] + ATP [endoplasmic reticulum] + H2O [endoplasmic reticulum] -> 7alpha-hydroxycholest-4-en-3-one [cytosol] + ADP [endoplasmic reticulum] + H+ [endoplasmic reticulum] + Pi [endoplasmic reticulum]
   Evidence: PMID 12543708 Closed in the default model.

3735. Transport of 7Alpha-Hydroxycholest-4-En-3-One, Active Transport
   7alpha-hydroxycholest-4-en-3-one [cytosol] + ATP [cytosol] + H2O [cytosol] -> ADP [cytosol] + H+ [cytosol] + Pi [cytosol] + 7alpha-hydroxycholest-4-en-3-one [extracellular]
   Genes: ABCB11 or ABCC3 or ABCC11
   Evidence: PMID 19498215 Closed in the default model.

3736. Transport of 7Alpha-Hydroxycholest-4-En-3-One, Sodium Symport
   7alpha-hydroxycholest-4-en-3-one [cytosol] + Na+ [cytosol] <-> Na+ [extracellular] + 7alpha-hydroxycholest-4-en-3-one [extracellular]
   Genes: SLC10A1
   Evidence: PMID 19498215

3737. MAR05203
   apoB100 [cytosol] -> apoB100 [endoplasmic reticulum]
   Evidence: PMID 12006608 Closed in the default model.

3738. MAR05211
   apoE [cytosol] -> apoE [endoplasmic reticulum]
   Evidence: PMID 12006608 Closed in the default model.

3739. MAR09177
   etiocholanolone [cytosol] <-> etiocholanolone [endoplasmic reticulum]

3740. Transport of 3Alpha-Hydroxy-5Beta-Androstan-17-One, Endoplasmatic Reticulum
   ATP [cytosol] + etiocholanolone [endoplasmic reticulum] + H2O [cytosol] -> ADP [cytosol] + etiocholanolone [cytosol] + H+ [cytosol] + Pi [cytosol]
   Evidence: PMID 15290871 Closed in the default model.

3741. Transport of 3Alpha-Hydroxy-5Beta-Androstan-17-One, Extracellular
   ATP [cytosol] + etiocholanolone [cytosol] + H2O [cytosol] -> ADP [cytosol] + etiocholanolone [extracellular] + H+ [cytosol] + Pi [cytosol]
   Genes: ABCB1
   Evidence: PMID 15290871

3742. Transport of Pristanoyl Coenzyme A, Peroxisomal
   Pristanoyl Coenzyme A [peroxisome] -> Pristanoyl Coenzyme A [cytosol] Closed in the default model.

3743. Transport of Pristanoylcoa from Cytosol to Peroxisomes.
   ATP [cytosol] + H2O [cytosol] + Pristanoyl Coenzyme A [cytosol] -> ADP [cytosol] + H+ [cytosol] + Pi [cytosol] + Pristanoyl Coenzyme A [peroxisome]
   Genes: ABCD3
   Evidence: PMID 11356164

3744. Phosphatidylserine Flippase
   ATP [cytosol] + H2O [cytosol] + PS-LD pool [extracellular] -> ADP [cytosol] + H+ [cytosol] + Pi [cytosol] + PS-LD pool [cytosol]
   Genes: ATP8A1 or ATP10A
   Evidence: PMID 10198212, 10856717, 11353404

3745. Phosphatidylserine Flippase
   ATP [cytosol] + H2O [cytosol] + PS-LD pool [cytosol] -> ADP [cytosol] + H+ [cytosol] + Pi [cytosol] + PS-LD pool [mitochondria]
   Genes: ATP8A1 or ATP10A
   Evidence: PMID 10198212, 10856717, 11353404

3746. Transport of Phosphatidylserine, EC 2.7.8.8
   PS-LD pool [extracellular] <-> PS-LD pool [cytosol]

3747. Phosphatidylserine Transport by ABCa1
   ATP [cytosol] + H2O [cytosol] + PS-LD pool [cytosol] -> ADP [cytosol] + H+ [cytosol] + Pi [cytosol] + PS-LD pool [extracellular]
   Genes: ABCA1 Closed in the default model.

3748. Cholesterol Ester Transporter
   cholesterol-ester pool [extracellular] -> cholesterol-ester pool [cytosol]
   Evidence: PMID 12840657 Closed in the default model.

3749. Transport of Cholesterol Ester
   cholesterol-ester pool [cytosol] -> cholesterol-ester pool [extracellular]

3750. Free Diffusion
   HCO3- [cytosol] -> HCO3- [mitochondria]
   Evidence: PMID 911815 Closed in the default model.

3751. Release of B12 by SIMPle Diffusion
   cobamide-coenzyme [cytosol] -> cobamide-coenzyme [extracellular] Closed in the default model.

3752. Transport of Adenosylcobalamin into the Intestine
   cobamide-coenzyme [extracellular] -> cobamide-coenzyme [cytosol]
   Genes: CUBN and CBLIF and AMN
   Evidence: PMID 19832808 Closed in the default model.

3753. Transport of Glycylproline by the Apical Pept1 Amino Acid Transporters
   H+ [extracellular] + Glycylproline [extracellular] -> H+ [cytosol] + Glycylproline [cytosol]
   Genes: SLC15A1
   Evidence: PMID 7858848, 14965252, 14977407, 10330047

3754. Transport of Glycylproline
   Glycylproline [cytosol] <-> Glycylproline [extracellular]
   Evidence: PMID 24870542

3755. Transport of Leucylleucine by the Apical Pept1 Amino Acid Transporters
   H+ [extracellular] + Leucylleucine [extracellular] -> H+ [cytosol] + Leucylleucine [cytosol]
   Genes: SLC15A1
   Evidence: PMID 7858848, 14965252, 14977407, 10330047

3756. Transport of Leucylleucine, Reversible
   Leucylleucine [cytosol] <-> Leucylleucine [extracellular]
   Evidence: PMID 24870542

3757. Transport of Prolylglycine by the Apical Pept1 Amino Acid Transporters
   H+ [extracellular] + L-Prolinylglycine [extracellular] -> H+ [cytosol] + L-Prolinylglycine [cytosol]
   Genes: SLC15A1
   Evidence: PMID 7858848, 14965252, 14977407, 10330047

3758. Transport of Prolylglycine
   L-Prolinylglycine [cytosol] <-> L-Prolinylglycine [extracellular]
   Evidence: PMID 24870542

3759. Vitamin Transport by ABCa4
   ATP [cytosol] + H2O [cytosol] + retinal [extracellular] -> ADP [cytosol] + H+ [cytosol] + Pi [cytosol] + retinal [cytosol]
   Genes: ABCA4 Closed in the default model.

3760. Transport of Retinal
   retinal [cytosol] <-> retinal [extracellular]
   Evidence: PMID 24870542

3761. Transport of O-Propanoylcarnitine
   Na+ [cytosol] + O-propanoylcarnitine [cytosol] -> Na+ [extracellular] + O-propanoylcarnitine [extracellular]
   Genes: SLC22A5

3762. Transport of O-Propanoylcarnitine
   O-propanoylcarnitine [extracellular] -> O-propanoylcarnitine [cytosol] Closed in the default model.

3763. Transport of O-Propanoylcarnitine, Sodium Symport
   O-propanoylcarnitine [cytosol] -> O-propanoylcarnitine [extracellular] Closed in the default model.

3764. Transport of 6Z,9Z-Octadecadienoylcarnitine
   (6Z,9Z)-octadecadienoylcarnitine [cytosol] + Na+ [cytosol] -> Na+ [extracellular] + (6Z,9Z)-octadecadienoylcarnitine [extracellular]
   Genes: SLC22A5

3765. Transport of 6Z,9Z-Octadecadienoylcarnitine
   (6Z,9Z)-octadecadienoylcarnitine [extracellular] <-> (6Z,9Z)-octadecadienoylcarnitine [cytosol]

3766. Transport of L-Oleoylcarnitine
   Na+ [cytosol] + octadecenoylcarnitine(5) [cytosol] -> Na+ [extracellular] + octadecenoylcarnitine(5) [extracellular]
   Genes: SLC22A5

3767. Transport of L-Oleoylcarnitine
   octadecenoylcarnitine(5) [extracellular] <-> octadecenoylcarnitine(5) [cytosol]

3768. Transport of O-Octadecanoyl-R-Carnitine
   Na+ [cytosol] + stearoylcarnitine [cytosol] -> Na+ [extracellular] + stearoylcarnitine [extracellular]
   Genes: SLC22A5

3769. Transport of O-Octadecanoyl-R-Carnitine
   stearoylcarnitine [extracellular] <-> stearoylcarnitine [cytosol]

3770. Transport of Palmitoleoyl-Carnitine
   Na+ [cytosol] + palmitoleoyl-carnitine [cytosol] -> Na+ [extracellular] + palmitoleoyl-carnitine [extracellular]
   Genes: SLC22A5

3771. Transport of Palmitoleoyl-Carnitine
   palmitoleoyl-carnitine [extracellular] <-> palmitoleoyl-carnitine [cytosol]

3772. Transport of Elaidic Carnitine, Sodium Symport, EC 3.1.1.4
   (9E)-octadecenoylcarnitine [cytosol] + Na+ [cytosol] -> Na+ [extracellular] + (9E)-octadecenoylcarnitine [extracellular] Closed in the default model.

3773. Transport of Elaidic Carnitine
   (9E)-octadecenoylcarnitine [extracellular] -> (9E)-octadecenoylcarnitine [cytosol] Closed in the default model.

3774. Transport of Elaidic Carnitine by Diffusion
   (9E)-octadecenoylcarnitine [cytosol] -> (9E)-octadecenoylcarnitine [extracellular] Closed in the default model.

3775. Transport of Tetradecanoyl Carnitine, Sodium Symport, EC 3.1.1.4
   Na+ [cytosol] + tetradecenoylcarnitine(5) [cytosol] <-> Na+ [extracellular] + tetradecenoylcarnitine(5) [extracellular]

3776. Transport of Tetradecanoyl Carnitine
   tetradecenoylcarnitine(5) [extracellular] -> tetradecenoylcarnitine(5) [cytosol] Closed in the default model.

3777. Transport of 12-Hydroperoxyeicosa-5, 8, 10, 14-Tetraenoate, by FATP, EC 3.1.1.4
   12(S)-HPETE [cytosol] + ATP [cytosol] + H2O [cytosol] -> 12(S)-HPETE [extracellular] + ADP [cytosol] + H+ [cytosol] + Pi [cytosol]
   Evidence: PMID 9831619, 5555776, 23104810 Closed in the default model.

3778. Transport of 12-Hydroperoxyeicosa-5, 8, 10, 14-Tetraenoate, by Diffusion
   12(S)-HPETE [extracellular] -> 12(S)-HPETE [cytosol]
   Evidence: PMID 17494091, 17164132, 8593700

3779. Transport of 15(S)-HPETE, Active Transport, EC 3.1.1.4
   15(S)-HPETE [cytosol] + ATP [cytosol] + H2O [cytosol] -> ADP [cytosol] + H+ [cytosol] + Pi [cytosol] + 15(S)-HPETE [extracellular]
   Evidence: PMID 23104810 Closed in the default model.

3780. Transport of 15(S)-HPETE, Diffusion
   15(S)-HPETE [extracellular] -> 15(S)-HPETE [cytosol]
   Evidence: PMID 17494091, 17164132, 8593700

3781. Transport of 5-Amino-4-Oxopentanoate, Proton Symport, EC 3.1.1.4
   5-aminolevulinate [cytosol] + 2 H+ [cytosol] <-> 2 H+ [extracellular] + 5-aminolevulinate [extracellular]
   Evidence: PMID 11752223

3782. 5-Aminolevulinate Transport in via Proton Symport
   H+ [extracellular] + 5-aminolevulinate [extracellular] -> 5-aminolevulinate [cytosol] + H+ [cytosol]
   Evidence: PMID 21749716 Closed in the default model.

3783. Transport of 11, 12-EET, FATP
   11,12-EET [cytosol] + ATP [cytosol] + H2O [cytosol] -> ADP [cytosol] + H+ [cytosol] + Pi [cytosol] + 11,12-EET [extracellular]
   Evidence: PMID 23104810

3784. Transport of 11, 12-EET, Diffusion
   11,12-EET [extracellular] -> 11,12-EET [cytosol]
   Evidence: PMID 17494091, 17164132, 8593700 Closed in the default model.

3785. Transport of 14, 15-EET, Active Transport
   14,15-EET [cytosol] + ATP [cytosol] + H2O [cytosol] -> ADP [cytosol] + H+ [cytosol] + Pi [cytosol] + 14,15-EET [extracellular]
   Evidence: PMID 9831619, 5555776, 23104810

3786. Transport of 14, 15-EET, Diffusion
   14,15-EET [extracellular] -> 14,15-EET [cytosol]
   Evidence: PMID 17494091, 17164132, 8593700 Closed in the default model.

3787. Transport of 12S-HHT, FATP
   12(S)-HHT [cytosol] + ATP [cytosol] + H2O [cytosol] -> ADP [cytosol] + H+ [cytosol] + Pi [cytosol] + 12(S)-HHT [extracellular]
   Evidence: PMID 24653705, 9831619, 5555776, 23104810

3788. Transport of 12S-HHT by Diffusion
   12(S)-HHT [extracellular] -> 12(S)-HHT [cytosol]
   Evidence: PMID 17494091, 17164132, 8593700 Closed in the default model.

3789. Transport of 15-Hydroxy- (8Z, 11Z, 13E)-Eicosatrienoate, Active Transport
   15(S)-HETrE [cytosol] + ATP [cytosol] + H2O [cytosol] -> ADP [cytosol] + H+ [cytosol] + Pi [cytosol] + 15(S)-HETrE [extracellular]
   Evidence: PMID 24653705, 9831619, 5555776, 23104810 Closed in the default model.

Subsystem: Transport reactions